Pathway: Nucleotide excision repair - Escherichia coli O157:H7 TW14359 (EHEC)
KEGG pathway etw03420
Organism: Escherichia coli O157:H7 TW14359 (EHEC) (Prokaryotes > Bacteria > Enterobacteria > Escherichia)
Projected from a reference pathway through KEGG orthologs, so not all of it need apply to this organism.
Class: Genetic Information Processing > Replication and repair

[Genes]
mfd (ECSP_1416): transcription-repair coupling factor [K03723; EC 5.6.2.4]
uvrA (ECSP_5155): ATPase and DNA damage recognition protein of nucleotide excision repair excinuclease UvrABC [K03701]
uvrB (ECSP_0875): excinulease of nucleotide excision repair, DNA damage recognition component [K03702]
uvrC (ECSP_2517): excinuclease UvrABC, endonuclease subunit [K03703]
uvrD (ECSP_4865): DNA-dependent ATPase I and helicase II [K03657; EC 5.6.2.4]
polA (ECSP_4916): DNA polymerase I [K02335; EC 2.7.7.7]
ligA (ECSP_3359): DNA ligase, NAD(+)-dependent [K01972; EC 6.5.1.2]
ligB (ECSP_4641): DNA ligase, NAD(+)-dependent [K01972; EC 6.5.1.2]
